One subsystem of 2775506928_genes (wtscott31/megasphaera-mjr8396c-gem), a genome-scale metabolic model of an organism or community that the file does not name: 11 reactions and 9 genes.

- ATP + PRPP -> PPi + H+ + Phosphoribosyl-ATP in the cytosol. 1-(5-phospho-D-ribosyl)-ATP:diphosphate phospho-alpha-D-ribosyl-transferase (EC 2.4.2.17), encoded by 2776382032.
- H2O + Phosphoribosyl-ATP -> PPi + 2 H+ + Phosphoribosyl-AMP in the cytosol. Phosphoribosyl-ATP pyrophosphohydrolase (EC 3.6.1.31), encoded by 2776382039.
- H2O + Phosphoribosyl-AMP <-> phosphoribosylformiminoaicar-phosphate in the cytosol. 1-(5-phospho-D-ribosyl)-AMP 1,6-hydrolase (EC 3.5.4.19), encoded by 2776382039.
- H+ + phosphoribosylformiminoaicar-phosphate <-> phosphoribulosylformimino-AICAR-phosphate in the cytosol. N-(5'-Phospho-D-ribosylformimino)-5-amino-1- (5''-phospho-D-ribosyl)-4-imidazolecarboxamide ketol-isomerase (EC 5.3.1.16), encoded by 2776382037 or 2776382891.
- 2 H+ + L-Glutamate + D-erythro-imidazol-glycerol-phosphate + AICAR <-> L-Glutamine + phosphoribulosylformimino-AICAR-phosphate in the cytosol. Imidazole-glycerol-3-phosphate synthase (EC 4.3.2.10), encoded by 2776382038.
- H2O + L-histidinol-phosphate -> Phosphate + L-Histidinol in the cytosol. L-Histidinol-phosphate phosphohydrolase (EC 3.1.3.15), encoded by 2776382606.
- H2O + 2 NAD + L-Histidinol -> 3 H+ + 2 NADH + L-Histidine in the cytosol. L-Histidinol:NAD+ oxidoreductase (EC 1.1.1.23), encoded by 2776382033.
- NAD + L-Histidinol <-> H+ + NADH + L-Histidinal in the cytosol. L-Histidinol:NAD+ oxidoreductase (EC 1.1.1.23), encoded by 2776382033.
- H2O + NAD + L-Histidinal -> 2 H+ + NADH + L-Histidine in the cytosol. L-Histidinal:NAD+ oxidoreductase (EC 1.1.1.23), encoded by 2776382033.
- 2-Oxoglutarate + L-histidinol-phosphate <-> L-Glutamate + imidazole acetol-phosphate in the cytosol. 5-Amino-2-oxopentanoate:2-oxoglutarate aminotransferase (EC 2.6.1.9), encoded by 2776382034.
- D-erythro-imidazol-glycerol-phosphate -> H2O + imidazole acetol-phosphate in the cytosol. D-erythro-1-(Imidazol-4-yl)glycerol 3-phosphate hydro-lyase (EC 4.2.1.19), encoded by 2776382035.

Genes: 2776382032, 2776382033, 2776382606, 2776382034, 2776382035, 2776382039, 2776382038, 2776382037, 2776382891

Subsystem: L-histidine biosynthesis